Chondroitin sulfate degradation in Homo sapiens
Subsystem of HOP92 (SysBioChalmers/EnzymeConstrained_humanModels), a genome-scale metabolic model of Homo sapiens. It holds 40 reactions and 14 genes.

1. HMR_7501
   chondroitin sulfate A (GalNAc4S-GlcA) proteoglycan + H2O → [protein]-L-serine + chondroitin sulfate A (GalNAc4S-GlcA), free chain  (lysosome)

2. HMR_7502, EC 3.1.6.12
   chondroitin sulfate A (GalNAc4S-GlcA), free chain + H2O → chondroitin sulfate A (GalNAc4S-GlcA), degradation product 1 + H+ + sulfate  (lysosome)
   Genes: ARSB

3. HMR_7504, EC 3.2.1.52
   chondroitin sulfate A (GalNAc4S-GlcA), degradation product 1 + H2O → chondroitin sulfate A (GalNAc4S-GlcA), degradation product 2 + N-acetylgalactosamine  (lysosome)
   Genes: HEXB or HEXD or HEXA

4. HMR_7505, EC 3.2.1.31
   chondroitin sulfate A (GalNAc4S-GlcA), degradation product 2 + H2O → chondroitin sulfate A (GalNAc4S-GlcA), degradation product 3 + glucuronate  (lysosome)
   Genes: GUSB

5. HMR_7506, EC 3.1.6.12
   chondroitin sulfate A (GalNAc4S-GlcA), degradation product 3 + H2O → chondroitin sulfate A (GalNAc4S-GlcA), degradation product 4 + H+ + sulfate  (lysosome)
   Genes: ARSB

6. HMR_7507, EC 3.2.1.35, 3.2.1.52
   chondroitin sulfate A (GalNAc4S-GlcA), degradation product 4 + H2O → chondroitin sulfate A (GalNAc4S-GlcA), degradation product 5 + N-acetylgalactosamine  (lysosome)
   Genes: HEXB or HYAL2 or HYAL1 or HEXD or HYAL3 or HEXA

7. HMR_7503, EC 3.2.1.35, 3.2.1.52
   chondroitin sulfate A (GalNAc4S-GlcA), free chain + 2 H2O → chondroitin sulfate A (GalNAc4S-GlcA), degradation product 2 + H+ + N-acetylgalactosamine + sulfate  (lysosome)
   Genes: HEXB or HYAL2 or HYAL1 or HEXD or HYAL3 or HEXA

8. HMR_7513
   chondroitin sulfate B - dermatan sulfate (IdoA2S-GalNAc4S) proteoglycan + H2O → [protein]-L-serine + chondroitin sulfate B - dermatan sulfate (IdoA2S-GalNAc4S), free chain  (lysosome)

9. HMR_7514, EC 3.1.6.12
   chondroitin sulfate B - dermatan sulfate (IdoA2S-GalNAc4S), free chain + H2O → chondroitin sulfate B - dermatan sulfate (IdoA2S-GalNAc4S), degradation product 1 + H+ + sulfate  (lysosome)
   Genes: ARSB

10. HMR_7516, EC 3.2.1.52
   chondroitin sulfate B - dermatan sulfate (IdoA2S-GalNAc4S), degradation product 1 + H2O → chondroitin sulfate B - dermatan sulfate (IdoA2S-GalNAc4S), degradation product 2 + N-acetylgalactosamine  (lysosome)
   Genes: HEXB or HEXD or HEXA

11. HMR_7517, EC 3.1.6.13
   chondroitin sulfate B - dermatan sulfate (IdoA2S-GalNAc4S), degradation product 2 + H2O → chondroitin sulfate B - dermatan sulfate (IdoA2S-GalNAc4S), degradation product 3 + H+ + sulfate  (lysosome)
   Genes: IDS

12. HMR_7518, EC 3.2.1.76
   chondroitin sulfate B - dermatan sulfate (IdoA2S-GalNAc4S), degradation product 3 + H2O → chondroitin sulfate A (GalNAc4S-GlcA), degradation product 3 + L-iduronic acid  (lysosome)
   Genes: IDUA

13. HMR_7515, EC 3.2.1.35, 3.2.1.52
   chondroitin sulfate B - dermatan sulfate (IdoA2S-GalNAc4S), free chain + 2 H2O → chondroitin sulfate B - dermatan sulfate (IdoA2S-GalNAc4S), degradation product 2 + H+ + N-acetylgalactosamine + sulfate  (lysosome)
   Genes: HEXB or HYAL2 or HYAL1 or HEXD or HYAL3 or HEXA

14. HMR_7525
   chondroitin sulfate C (GalNAc6S-GlcA) proteoglycan + H2O → [protein]-L-serine + chondroitin sulfate C (GalNAc6S-GlcA), free chain  (lysosome)

15. HMR_7526, EC 3.1.6.4, 3.2.1.18, 3.2.1.23, 3.4.16.5
   chondroitin sulfate C (GalNAc6S-GlcA), free chain + H2O → chondroitin sulfate C (GalNAc6S-GlcA), degradation product 1 + H+ + sulfate  (lysosome)
   Genes: CTSA and GALNS and GLB1 and NEU1

16. HMR_7528, EC 3.2.1.52
   chondroitin sulfate C (GalNAc6S-GlcA), degradation product 1 + H2O → chondroitin sulfate C (GalNAc6S-GlcA), degradation product 2 + N-acetylgalactosamine  (lysosome)
   Genes: HEXB or HEXD or HEXA

17. HMR_7529, EC 3.2.1.31
   chondroitin sulfate C (GalNAc6S-GlcA), degradation product 2 + H2O → chondroitin sulfate C (GalNAc6S-GlcA), degradation product 3 + glucuronate  (lysosome)
   Genes: GUSB

18. HMR_7530, EC 3.1.6.4, 3.2.1.18, 3.2.1.23, 3.4.16.5
   chondroitin sulfate C (GalNAc6S-GlcA), degradation product 3 + H2O → chondroitin sulfate C (GalNAc6S-GlcA), degradation product 4 + H+ + sulfate  (lysosome)
   Genes: CTSA and GALNS and GLB1 and NEU1

19. HMR_7532, EC 3.2.1.52
   chondroitin sulfate C (GalNAc6S-GlcA), degradation product 4 + H2O → chondroitin sulfate C (GalNAc6S-GlcA), degradation product 5 + N-acetylgalactosamine  (lysosome)
   Genes: HEXB or HEXD or HEXA

20. HMR_7531, EC 3.2.1.52
   chondroitin sulfate C (GalNAc6S-GlcA), degradation product 3 + 2 H2O → chondroitin sulfate C (GalNAc6S-GlcA), degradation product 5 + H+ + N-acetylgalactosamine + sulfate  (lysosome)
   Genes: HEXB or HEXD or HEXA

21. HMR_7527, EC 3.2.1.52
   chondroitin sulfate C (GalNAc6S-GlcA), free chain + 2 H2O → chondroitin sulfate C (GalNAc6S-GlcA), degradation product 2 + H+ + N-acetylgalactosamine + sulfate  (lysosome)
   Genes: HEXB or HEXD or HEXA

22. HMR_7541
   chondroitin sulfate D (GlcNAc6S-GlcA2S) proteoglycan + H2O → [protein]-L-serine + chondroitin sulfate D (GlcNAc6S-GlcA2S), free chain  (lysosome)

23. HMR_7542, EC 3.1.6.4, 3.2.1.18, 3.2.1.23, 3.4.16.5
   chondroitin sulfate D (GlcNAc6S-GlcA2S), free chain + H2O → chondroitin sulfate D (GlcNAc6S-GlcA2S), degradation product 1 + H+ + sulfate  (lysosome)
   Genes: CTSA and GALNS and GLB1 and NEU1

24. HMR_7544, EC 3.2.1.52
   chondroitin sulfate D (GlcNAc6S-GlcA2S), degradation product 1 + H2O → chondroitin sulfate D (GlcNAc6S-GlcA2S), degradation product 2 + N-acetylgalactosamine  (lysosome)
   Genes: HEXB or HEXD or HEXA

25. HMR_7545
   chondroitin sulfate D (GlcNAc6S-GlcA2S), degradation product 2 + H2O → chondroitin sulfate D (GlcNAc6S-GlcA2S), degradation product 3 + H+ + sulfate  (lysosome)

26. HMR_7546, EC 3.2.1.31
   chondroitin sulfate D (GlcNAc6S-GlcA2S), degradation product 3 + H2O → chondroitin sulfate D (GlcNAc6S-GlcA2S), degradation product 4 + glucuronate  (lysosome)
   Genes: GUSB

27. HMR_7547, EC 3.1.6.4, 3.2.1.18, 3.2.1.23, 3.4.16.5
   chondroitin sulfate D (GlcNAc6S-GlcA2S), degradation product 4 + H2O → chondroitin sulfate D (GlcNAc6S-GlcA2S), degradation product 5 + H+ + sulfate  (lysosome)
   Genes: CTSA and GALNS and GLB1 and NEU1

28. HMR_7549, EC 3.2.1.52
   chondroitin sulfate D (GlcNAc6S-GlcA2S), degradation product 5 + H2O → chondroitin sulfate D (GlcNAc6S-GlcA2S), degradation product 6 + N-acetylgalactosamine  (lysosome)
   Genes: HEXB or HEXD or HEXA

29. HMR_7548, EC 3.2.1.52
   chondroitin sulfate D (GlcNAc6S-GlcA2S), degradation product 4 + 2 H2O → chondroitin sulfate D (GlcNAc6S-GlcA2S), degradation product 6 + H+ + N-acetylgalactosamine + sulfate  (lysosome)
   Genes: HEXB or HEXD or HEXA

30. HMR_7543, EC 3.2.1.52
   chondroitin sulfate D (GlcNAc6S-GlcA2S), free chain + 2 H2O → chondroitin sulfate D (GlcNAc6S-GlcA2S), degradation product 2 + H+ + N-acetylgalactosamine + sulfate  (lysosome)
   Genes: HEXB or HEXD or HEXA

31. HMR_7557
   chondroitin sulfate E (GalNAc4,6diS-GlcA) proteoglycan + H2O → [protein]-L-serine + chondroitin sulfate E (GalNAc4,6diS-GlcA), free chain  (lysosome)

32. HMR_7558, EC 3.1.6.12
   chondroitin sulfate E (GalNAc4,6diS-GlcA), free chain + H2O → chondroitin sulfate E (GalNAc4,6diS-GlcA), degradation product 1 + H+ + sulfate  (lysosome)
   Genes: ARSB

33. HMR_7560, EC 3.1.6.4, 3.2.1.18, 3.2.1.23, 3.4.16.5
   chondroitin sulfate E (GalNAc4,6diS-GlcA), degradation product 1 + H2O → chondroitin sulfate E (GalNAc4,6diS-GlcA), degradation product 2 + H+ + sulfate  (lysosome)
   Genes: CTSA and GALNS and GLB1 and NEU1

34. HMR_7561, EC 3.2.1.52
   chondroitin sulfate E (GalNAc4,6diS-GlcA), degradation product 2 + H2O → chondroitin sulfate E (GalNAc4,6diS-GlcA), degradation product 3 + N-acetylgalactosamine  (lysosome)
   Genes: HEXB or HEXD or HEXA

35. HMR_7562, EC 3.2.1.31
   chondroitin sulfate E (GalNAc4,6diS-GlcA), degradation product 3 + H2O → chondroitin sulfate E (GalNAc4,6diS-GlcA), degradation product 4 + glucuronate  (lysosome)
   Genes: GUSB

36. HMR_7563, EC 3.2.1.52
   chondroitin sulfate E (GalNAc4,6diS-GlcA), degradation product 4 + 3 H2O → chondroitin sulfate E (GalNAc4,6diS-GlcA), degradation product 7 + 2 H+ + N-acetylgalactosamine + 2 sulfate  (lysosome)
   Genes: HEXB or HEXD or HEXA

37. HMR_7564, EC 3.1.6.12
   chondroitin sulfate E (GalNAc4,6diS-GlcA), degradation product 4 + H2O → chondroitin sulfate E (GalNAc4,6diS-GlcA), degradation product 5 + H+ + sulfate  (lysosome)
   Genes: ARSB

38. HMR_7565, EC 3.4.16.5, 3.2.1.35, 3.1.6.4, 3.2.1.23
   chondroitin sulfate E (GalNAc4,6diS-GlcA), degradation product 5 + H2O → chondroitin sulfate E (GalNAc4,6diS-GlcA), degradation product 6 + H+ + sulfate  (lysosome)
   Genes: CTSA or HYAL2 or HYAL1 or GALNS or GLB1 or HYAL3

39. HMR_7566, EC 3.2.1.52
   chondroitin sulfate E (GalNAc4,6diS-GlcA), degradation product 6 + H2O → chondroitin sulfate E (GalNAc4,6diS-GlcA), degradation product 7 + N-acetylgalactosamine  (lysosome)
   Genes: HEXB or HEXD or HEXA

40. HMR_7559, EC 3.2.1.35, 3.2.1.52
   chondroitin sulfate E (GalNAc4,6diS-GlcA), free chain + 3 H2O → chondroitin sulfate E (GalNAc4,6diS-GlcA), degradation product 3 + 2 H+ + N-acetylgalactosamine + 2 sulfate  (lysosome)
   Genes: HEXB or HYAL2 or HYAL1 or HEXD or HYAL3 or HEXA

Genes: ARSB, HEXB, HYAL2, HYAL1, HEXD, HYAL3, HEXA, GUSB, IDS, IDUA, CTSA, GALNS, GLB1, NEU1